Odoribacter_splanchnicus_1651_6_DSM_20712 (opencobra/cobratoolbox): Butanoate metabolism
Organism: Odoribacter splanchnicus
14 reactions and 10 genes.

- Nicotinamide adenine dinucleotide + 4-Hydroxybutanoate <-> proton + Nicotinamide adenine dinucleotide - reduced + Succinic semialdehyde in the cytosol. 4-Hydroxybutanoate:NAD+ oxidoreductase, encoded by 709991.5.peg.2193.
- Water + Nicotinamide adenine dinucleotide + Succinic semialdehyde <-> 2 proton + Nicotinamide adenine dinucleotide - reduced + Succinate in the cytosol. succinate-semialdehyde dehydrogenase (NAD), reversible, no gene assigned.
- Nicotinamide adenine dinucleotide phosphate + Water + Succinic semialdehyde <-> 2 proton + Nicotinamide adenine dinucleotide phosphate - reduced + Succinate in the cytosol. succinate-semialdehyde dehydrogenase (NADP), reversible, no gene assigned.
- 3-keto-5-aminohexanoate + Acetyl-CoA -> L-3-Aminobutyryl-CoA + acetoacetate in the cytosol. 3-keto-5-aminohexanoate cleavage enzyme, no gene assigned.
- acetoacetate + Butanoyl-CoA <-> Acetoacetyl-CoA + butyrate in the cytosol. butyrate---acetoacetate CoA-transferase, encoded by 709991.5.peg.3379 or 709991.5.peg.3388.
- proton + Nicotinamide adenine dinucleotide phosphate - reduced + Acetoacetyl-CoA <-> Nicotinamide adenine dinucleotide phosphate + (S)-3-hydroxybutanoyl-CoA(4-) in the cytosol. acetoacetyl-CoA reductase, encoded by 709991.5.peg.3394.
- ATP + butyrate <-> ADP + Butanoyl phosphate in the cytosol. Butyrate kinase, reversible (EC 2.7.2.7), encoded by 709991.5.peg.711.
- hydrogenphosphate + Butanoyl-CoA <-> Coenzyme A + Butanoyl phosphate in the cytosol. Phosphate butyryltransferase (EC 2.3.1.19), encoded by 709991.5.peg.652.
- Acetyl-CoA + 4-Hydroxybutanoate <-> 4-Hydroxybutyryl-CoA + acetate in the cytosol. acetyl-CoA: 4-hydroxybutanoate CoA transferase, encoded by 709991.5.peg.2194.
- 4-Hydroxybutyryl-CoA <-> Water + 3-Butenoyl-CoA in the cytosol. 3-hydroxybutyryl-CoA dehydratase, encoded by 709991.5.peg.2196.
- 3-Butenoyl-CoA <-> crotonoyl-CoA(4-) in the cytosol. Vinylacetyl-CoA delta3-delta2-isomerase, encoded by 709991.5.peg.2196.
- proton + Nicotinamide adenine dinucleotide - reduced + crotonoyl-CoA(4-) -> Nicotinamide adenine dinucleotide + Butanoyl-CoA in the cytosol. acyl-CoA dehydrogenase (butanoyl-CoA), encoded by 709991.5.peg.2187 or 709991.5.peg.3390.
- 2 proton + 2 Nicotinamide adenine dinucleotide - reduced + crotonoyl-CoA(4-) + Oxidized ferredoxin <-> 2 Nicotinamide adenine dinucleotide + Butanoyl-CoA + Reduced ferredoxin in the cytosol. Conversion of crotonoyl-CoA to butyryl-CoA by Bcd-Etf complex, no gene assigned.
- Nicotinamide adenine dinucleotide [cytosol] + Reduced ferredoxin [cytosol] <-> Nicotinamide adenine dinucleotide - reduced [cytosol] + proton [extracellular space] + Oxidized ferredoxin [cytosol]. Ferredoxin:NAD oxidoreductase, generating a proton motive force, no gene assigned.